Xenobiotics metabolism in Campylobacter coli 67 8
Subsystem of AGORA2 Campylobacter coli 67 8, a genome-scale metabolic model of Campylobacter coli 67 8, version 2.01. It holds 23 reactions and 14 genes.

1. alcophosphamide:NAD+ oxidoreductase
   Aldophosphamide + proton + Nicotinamide adenine dinucleotide - reduced <=> Alcophosphamide + Nicotinamide adenine dinucleotide  (cytosol)
   Genes: WP_002813227.1 or CCO7_RS00115

2. 2-carboxybenzaldehyde dehydrogenase
   Water + Nicotinamide adenine dinucleotide + o-Formylbenzoic acid <=> 2 proton + Nicotinamide adenine dinucleotide - reduced + Phthalate  (cytosol)
   Genes: CCO7_RS01855 or WP_002783302.1

3. cyclohexane-1,2-dione acylhydrolase (decyclizing)
   6-Oxohexanoate + proton <=> Cyclohexan-1,2-dione + Water  (cytosol)
   Genes: WP_002785494.1

4. cis-3-Chloro-2-propene-1-ol:NAD+ oxidoreductase
   cis-3-Chloro-2-propene-1-ol + Nicotinamide adenine dinucleotide <=> cis-3-Chloroallyl aldehyde + proton + Nicotinamide adenine dinucleotide - reduced  (cytosol)
   Genes: WP_002813227.1 or CCO7_RS00115

5. 5,6-dihydro-5-fluorouracil amidohydrolase
   5,6-Dihydro-5-fluorouracil + Water <=> alpha-Fluoro-beta-ureidopropionic acid + proton  (cytosol)
   Genes: CCO7_RS06005

6. formaldehyde:NAD+ oxidoreductase (mycothiol-formylating)
   formaldehyde + Mycothiol + Nicotinamide adenine dinucleotide <=> proton + Nicotinamide adenine dinucleotide - reduced + S-Formylmycothiol  (cytosol)
   Genes: CCO7_RS01855 or WP_002783302.1

7. ATP:5-fluorodeoxyuridine 5-phosphotransferase
   5-Fluorodeoxyuridine + ATP <=> 5-Fluorodeoxyuridine monophosphate + ADP  (cytosol)
   Genes: WP_002781598.1

8. 5-fluorouridine monophosphate:diphosphate phospho-alpha-D-ribosyl-transferase
   5-Fluorouracil + proton + 5-Phospho-alpha-D-ribose 1-diphosphate <=> 5-Fluorouridine monophosphate + Diphosphate  (cytosol)
   Genes: WP_002800289.1 or CCO7_RS03200

9. ATP:guanidinoethyyl-methyl-phosphate phosphotransferase
   ATP + Guanidinoethyl methyl phosphate <=> ADP + proton + N-Phosphoguanidinoethyl methyl phosphate  (cytosol)
   Genes: CCO7_RS02650

10. Trichloroethanol:NAD+ Oxidoreductase, EC 1.1.1.1
   Chloral Hydrate + proton + Nicotinamide adenine dinucleotide - reduced => Trichloroethanol + Water + Nicotinamide adenine dinucleotide  (cytosol)
   Genes: CCO7_RS00115 or WP_002813227.1

11. 4-Hydroxymethylsalicylaldehyde: NAD+ Oxidoreductase
   2-Hydroxy-4-hydroxymethyl-benzaldehyde + Water + Nicotinamide adenine dinucleotide <=> 4-Hydroxymethylsalicylate + 2 proton + Nicotinamide adenine dinucleotide - reduced  (cytosol)
   Genes: CCO7_RS01855 or WP_002783302.1

12. 1-Hydroxy-2-naphthaldehyde: NAD+ Oxidoreductase
   1-Hydroxy-2-naphthaldehyde + Water + Nicotinamide adenine dinucleotide <=> 1-Hydroxy-2-naphthoate + 2 proton + Nicotinamide adenine dinucleotide - reduced  (cytosol)
   Genes: WP_002783302.1 or CCO7_RS01855

13. 4-hydroxy-5-phenyltetrahydro-1,3-oxazin-2-one:NAD+ oxidoreductase
   4-Hydroxy-5-phenyltetrahydro-1,3-oxazin-2-one + Nicotinamide adenine dinucleotide <=> 5-Phenyl-1,3-oxazinane-2,4-dione + proton + Nicotinamide adenine dinucleotide - reduced  (cytosol)
   Genes: CCO7_RS00115 or WP_002813227.1

14. ATP:5-methyldeoxycytidine-5-phosphate phosphotransferase
   ATP + Deoxy-5-methylcytidylate <=> 5-Methyldeoxycytidine diphosphate + ADP  (cytosol)
   Genes: pyrH

15. 3-Methylsalicylaldehyde: NAD+ Oxidoreductase
   Water + 2-Hydroxy-3-methylbenzaldehyde + Nicotinamide adenine dinucleotide <=> 3-Methylsalicylate + 2 proton + Nicotinamide adenine dinucleotide - reduced  (cytosol)
   Genes: WP_002783302.1 or CCO7_RS01855

16. 1-Naphthaldehyde: NAD+ Oxidoreductase
   1-Naphthaldehyde + Water + Nicotinamide adenine dinucleotide <=> alpha-Naphthoic acid + 2 proton + Nicotinamide adenine dinucleotide - reduced  (cytosol)
   Genes: CCO7_RS01855 or WP_002783302.1

17. 2-Naphthaldehyde: NAD+ Oxidoreductase
   2-Naphthaldehyde + Water + Nicotinamide adenine dinucleotide <=> beta-Naphthoic acid + 2 proton + Nicotinamide adenine dinucleotide - reduced  (cytosol)
   Genes: WP_002783302.1 or CCO7_RS01855

18. Penicillin hydrolase
   Water + Penicillin <=> proton + Penicilloic acid  (cytosol)
   Genes: CCO7_RS06005

19. Penicillin G Hydrolase
   Water + Penicillin G => Benzylpenicilloic acid + proton  (cytosol)
   Genes: CCO7_RS06005

20. 2-phenyl-1,3-propanediol monocarbamate:NAD+ oxidoreductase
   2-Phenyl-1,3-propanediol monocarbamate + Nicotinamide adenine dinucleotide <=> 3-Carbamoyl-2-phenylpropionaldehyde + proton + Nicotinamide adenine dinucleotide - reduced  (cytosol)
   Genes: WP_002813227.1 or CCO7_RS00115

21. trans-3-Chloro-2-propene-1-ol:NAD+ oxidoreductase
   Nicotinamide adenine dinucleotide + trans-3-Chloro-2-propene-1-ol <=> proton + Nicotinamide adenine dinucleotide - reduced + trans-3-Chloroallyl aldehyde  (cytosol)
   Genes: CCO7_RS00115 or WP_002813227.1

22. 6-thioinosine 5-monophosphate:NAD+ oxidoreductase
   6-Thioinosine 5-monophosphate + Water + Nicotinamide adenine dinucleotide <=> 6-Thioxanthine 5-monophosphate + proton + Nicotinamide adenine dinucleotide - reduced  (cytosol)
   Genes: WP_002823565.1

23. ATP:viomycin O-phosphotransferase
   ATP + Viomycin <=> ADP + proton + O-Phosphoviomycin  (cytosol)
   Genes: CCO7_RS00985 or FOC43_RS06245